A KEGG organism pathway
Organism: Phaeobacter sp. LSS9 (Prokaryotes > Bacteria > Alphaproteobacteria > Phaeobacter)
Genes are placed on KEGG's reference pathway by orthology. The organism may not use every step.

Genes
* mutS (D1820_12470): DNA mismatch repair protein MutS [K03555]
* mutL (D1820_11165): DNA mismatch repair endonuclease MutL [K03572]
* D1820_00490: DNA helicase II [K03657; EC 5.6.2.4]
* D1820_06695: exodeoxyribonuclease VII large subunit [K03601; EC 3.1.11.6]
* D1820_12045: exodeoxyribonuclease VII small subunit [K03602; EC 3.1.11.6]
* recJ (D1820_00090): single-stranded-DNA-specific exonuclease RecJ [K07462; EC 3.1.-.-]
* ssb (D1820_03055): single-stranded DNA-binding protein [K03111]
* D1820_08755: DNA polymerase III subunit alpha [K02337; EC 2.7.7.7]
* D1820_13245: DNA polymerase III subunit beta [K02338; EC 2.7.7.7]
* D1820_09820: DNA polymerase III subunit gamma/tau [K02343; EC 2.7.7.7]
* D1820_11490: DNA polymerase III subunit delta [K02340; EC 2.7.7.7]
* D1820_17075: DNA polymerase III subunit delta' [K02341; EC 2.7.7.7]
* D1820_12555: DNA polymerase III subunit epsilon [K02342; EC 2.7.7.7]
* D1820_05320: DNA polymerase III subunit chi [K02339; EC 2.7.7.7]
* ligA (D1820_03175): NAD-dependent DNA ligase LigA [K01972; EC 6.5.1.2]

The pathway described above: Mismatch repair - Phaeobacter sp. LSS9
KEGG pathway phq03430
Class: Genetic Information Processing > Replication and repair
